One subsystem of IAI1 (PaulineGHG/aucomana), a genome-scale metabolic model of an organism or community that the file does not name: 10 reactions and 7 genes.

reaction | equation | compartment | EC | gene rule | PMID
protein C5 component of RNase P | a tRNA precursor with a 5' extension and a short 3' extension + H2O → a tRNA precursor with a short 3' extension + a tRNA fragment | cytosol | - | ECIAI1_3883 | -
ribonuclease PH | a tRNA precursor with a short 3' extension + phosphate → an uncharged tRNA + a ribonucleoside diphosphate | cytosol | - | ECIAI1_3814 | -
ribonuclease D | a tRNA precursor with a short 3' extension → an uncharged tRNA + a nucleoside 5'-monophosphate | cytosol | - | (ECIAI1_1873) or (ECIAI1_1704) | -
binuclear zinc phosphodiesterase | a tRNA precursor with a 5' extension and a long 3' trailer + H2O → a tRNA precursor with a 5' extension + a ribonucleoside 5'-monophosphate | cytosol | - | (ECIAI1_1311) or (ECIAI1_2346) | -
protein C5 component of RNase P | a tRNA precursor with a 5' extension + H2O → an uncharged tRNA + a tRNA fragment | cytosol | - | ECIAI1_3883 | -
RXN0-6478 | a polycistronic tRNA precursor + H2O → a tRNA precursor with a 5' extension and a long 3' trailer + a polycistronic tRNA precursor | cytosol | - | ECIAI1_1120 | -
RXN0-6485 | a polycistronic tRNA precursor + H2O → a tRNA precursor with a 5' extension and a short 3' extension + a polycistronic tRNA precursor | cytosol | - | ECIAI1_1120 | -
ribonuclease PH | a tRNA precursor with a 5' extension and a short 3' extension + phosphate → a tRNA precursor with a 5' extension + a ribonucleoside diphosphate | cytosol | - | ECIAI1_3814 | -
ribonuclease D | a tRNA precursor with a 5' extension and a short 3' extension → a tRNA precursor with a 5' extension + a ribonucleoside 5'-monophosphate | cytosol | - | (ECIAI1_1873) or (ECIAI1_1704) | -
ribonuclease II | a tRNA precursor with a 5' extension and a long 3' trailer + H2O → a tRNA precursor with a 5' extension and a short 3' extension + a nucleoside 5'-monophosphate | cytosol | - | ECIAI1_1311 | -

Genes: ECIAI1_3883, ECIAI1_1311, ECIAI1_2346, ECIAI1_1120, ECIAI1_3814, ECIAI1_1873, ECIAI1_1704

Subsystem: tRNA processing